alpha-Linolenic acid metabolism in Chlamydia trachomatis IU888
Subsystem of Path2Models BMID000000142165, a genome-scale metabolic model of Chlamydia trachomatis IU888. It holds 1 reaction and 1 gene.
The model assigns no subsystems; reactions are grouped by the KEGG pathway of their KEGG reaction, so a group may be only a fragment of its pathway. Arrows are two-way because the pipeline did not curate directions.

- H2O + jasmonoyl-CoA <=> H(+) + CoA + (+)-7-iso-jasmonate in the intracellular. R07902 (EC 3.1.2.20, 3.2.1.-), encoded by MetaCyc_GJU4_566_MONOMER.